Exchange and demand reactions in an organism or community that the file does not name
Subsystem of miBC2022_Adlercreutzia_aquisgranensis_DSM108611-draft (thh32/MiMiC2), a genome-scale metabolic model of an organism or community that the file does not name. It holds 91 reactions.

Boundary reactions, extracellular space, leaves the system: H2O; Taurocholate; Taurine; Cholate; Glycochenodeoxycholate; Glycine; Chenodiol; Taurochenodeoxycholate; Glycocholate; Phosphate; L-Glutamate; Heme; Zn2+; L-Aspartate; L-Glutamine; L-Histidine; Co2+; Thiamin; H+; Uracil; L-Malate; Na+; L-Alanine; L-Proline; L-Cysteine; L-Arginine; L-Lysine; NH3; Acetate; Cd2+; CMP; Cu2+; Fumarate; BET; Ornithine; PPi; Puromycin; Succinate; UMP; L-Asparagine; Decanoate; ddca; Myristic acid; tetradecenoate; Palmitate; hexadecenoate; ocdca; octadecenoate; Hexanoate; octanoate; Hg2+; Mg; Pb; CoA; Folate; Siroheme; 3alpha,7alpha-Dihydroxy-12-oxo-5beta-cholanate; (5beta,7alpha,12alpha)-7,12-dihydroxy-3-oxocholan-24-oate; CO2; O2; 5-Methylthio-D-ribose; Propionate; Urea; (R)-1,2-Propanediol; 1,2-Propanediol; Acetaldehyde; HCN; DMSO; Methyl sulfide; Ethanol; Formaldehyde; D-Glyceraldehyde; H2O2; H2S; H2; indol; Molybdate; Nitrous oxide; NO; Propanal; (CH3)3NO; Methane; CO; N2; ACTN; BDOH; hn; n-Butanol; Acetone; 1,3-Propanediol.
Boundary reactions, cytosol, leaves the system: p-Cresol.